A KEGG organism pathway
Organism: Cobetia sp. cqz5-12 (Prokaryotes > Bacteria > other Gammaproteobacteria > Cobetia)
Projected from a reference pathway through KEGG orthologs, so not all of it need apply to this organism.
Only part of this genome's gene assignments is listed here.

Genes
* ligA (F8A90_01885): (GenBank) NAD-dependent DNA ligase LigA [K01972; EC 6.5.1.2]
* polA (F8A90_01090): (GenBank) DNA polymerase I [K02335; EC 2.7.7.7]
* uvrD (F8A90_17250): (GenBank) DNA helicase II [K03657; EC 5.6.2.4]
* uvrA (F8A90_16590): excinuclease ABC subunit A [K03701]
* uvrB (F8A90_09935): excinuclease ABC subunit B [K03702]
* uvrC (F8A90_12900): excinuclease ABC subunit C [K03703]
* F8A90_04260: transcription-repair coupling factor [K03723; EC 5.6.2.4]
* F8A90_08405: ATP-dependent DNA helicase [K10844; EC 5.6.2.3]

Name of this pathway: Nucleotide excision repair - Cobetia sp. cqz5-12
KEGG pathway cobc03420
Class: Genetic Information Processing > Replication and repair

Nucleotide excision repair (NER) is a mechanism to recognize and repair bulky DNA damage caused by compounds, environmental carcinogens, and exposure to UV-light. In humans hereditary defects in the NER pathway are linked to at least three diseases: xeroderma pigmentosum (XP), Cockayne syndrome (CS), and trichothiodystrophy (TTD). The repair of damaged DNA involves at least 30 polypeptides within two different sub-pathways of NER known as transcription-coupled repair (TCR-NER) and global genome repair (GGR-NER). TCR refers to the expedited repair of lesions located in the actively transcribed strand of genes by RNA polymerase II (RNAP II). In GGR-NER the first step of damage recognition involves XPC-hHR23B complex together with XPE complex (in prokaryotes, uvrAB complex). The following steps of GGR-NER and TCR-NER are similar.
